Results_151012_glucose_0.25_iMM904_NADcorrected_1127_FTHFLm (tlawrence3/Tasmanian-Devil): Transport, Nuclear
Organism: Saccharomyces cerevisiae S288C
5 reactions.
The model file names no subsystems; reactions are grouped by the subsystem or pathway that their identifiers have in BiGG, VMH, KEGG or MetaCyc, so a group may be only a fragment of its pathway.

1. CO2 nuclear transport via diffusion (R_CO2tn)
   CO2 [nucleus] ⇌ CO2 [cytosol]

2. H2O transport  nuclear (R_H2Otn)
   H2O [nucleus] ⇌ H2O [cytosol]

3. Bicarbonate nuclear transport via diffusion (R_HCO3tn)
   Bicarbonate [cytosol] ⇌ Bicarbonate [nucleus]

4. Aspartate nuclear transport via proton symport (R_ASPt2n)
   L_Aspartate [cytosol] + H [cytosol] ⇌ L_Aspartate [nucleus] + H [nucleus]

5. L aspartate nuclear transport via diffusion (R_ASPt5n)
   L_Aspartate [nucleus] ⇌ L_Aspartate [cytosol]